One subsystem of SRR9222442.asm1 (Gibbons-Lab/2021_microbiome_course_data), a genome-scale metabolic model of an organism or community that the file does not name: 6 reactions and 5 genes.
The model file names no subsystems; reactions are grouped by the subsystem or pathway that their identifiers have in BiGG, VMH, KEGG or MetaCyc, so a group may be only a fragment of its pathway.

1. 4HGLSD, EC 1.2.1.88
   L 4 Hydroxyglutamate semialdehyde + H2O + Nicotinamide adenine dinucleotide <=> L erythro 4 Hydroxyglutamate + 2 H+ + Nicotinamide adenine dinucleotide - reduced  (cytosol)
   Genes: k141_645_109
   Rhea 31243, 31244; KEGG R05051; MetaNetX MNXR95015

2. Dehydroglycine Hydratase
   Dehydroglycine + H2O + H+ => Glyoxylate + Ammonium  (cytosol)
   Genes: none (spontaneous)

3. Glyoxalate carboligase, EC 4.1.1.47
   2 Glyoxylate + H+ => 2-Hydroxy-3-oxopropanoate + CO2  (cytosol)
   Genes: k141_681_87
   Rhea 10136, 10137; KEGG R00013; MetaNetX MNXR100303

4. Glycolate dehydrogenase (NAD), EC 1.1.1.26, 1.1.1.29, 1.1.1.79
   Glyoxylate + H+ + Nicotinamide adenine dinucleotide - reduced => Glycolate + Nicotinamide adenine dinucleotide  (cytosol)
   Genes: k141_299_132 or k141_681_63
   Rhea 18229, 18230; KEGG R00717; MetaNetX MNXR100331

5. Glycolate dehydrogenase (NADP), EC 1.1.1.79
   Glyoxylate + H+ + Nicotinamide adenine dinucleotide phosphate - reduced => Glycolate + Nicotinamide adenine dinucleotide phosphate  (cytosol)
   Genes: k141_299_132 or k141_681_63
   Rhea 10992, 10993; KEGG R00465; MetaNetX MNXR100332

6. Glycerate kinase, EC 2.7.1.31
   ATP + (R)-Glycerate => 3-Phospho-D-glycerate + ADP + H+  (cytosol)
   Genes: k141_834_112
   Rhea 23516, 23517; KEGG R01514; MetaNetX MNXR100328

Subsystem: Glyoxylate Metabolism